Reactions with no subsystem in Mycoplasmoides pneumoniae M1139
Subsystem of 1263763.3 (emmamglass/PATHGENN), a genome-scale metabolic model of Mycoplasmoides pneumoniae M1139. It holds 63 reactions and 20 genes.
Identifiers like cat:CA2559_02575 are KEGG genes, often of other species, which seem to stand in for this genome's matching genes.

1. glutathione-disulfide reductase, EC 1.8.1.7
   NADH + H+ + Oxidized glutathione <-> NAD + 2 GSH  (cytosol)
   Genes: cat:CA2559_02575

2. ATP:adenylylsulfate 3'-phosphotransferase, EC 2.7.1.25
   Adenylylselenate + ATP <-> 3'-Phosphoadenylylselenate + ADP + H+  (cytosol)
   Genes: ppse:BN5_3491 or alus:STSP2_01044 or bsym:CIT39_26695 or noa:BKM31_10935

3. 3'(2'),5'-BISPHOSPHATE-NUCLEOTIDASE-RXN, EC 3.1.3.7
   Adenosine 3-5-bisphosphate + H2O -> Phosphate + AMP  (cytosol)
   Genes: dat:HRM2_10850 or mpn:MPN549 or mpn:MPN140

4. Dihydrolipoamide Dehydrogenase, EC 1.8.1.4
   NAD + Dihydrolipoamide <-> NADH + H+ + Lipoamide  (cytosol)
   Genes: mpj:MPNE_0452

5. PYRUVATEDECARB-RXN, EC 1.2.4.1
   Lipoamide + Pyruvate + H+ -> CO2 + S-Acetyldihydrolipoamide  (cytosol)
   Genes: mpn:MPN392 or mpn:MPN393

6. Purine-Nucleoside:Phosphate Ribosyltransferase, EC 2.4.2.1
   Purine + Ribose 1-phosphate -> Nebularine + Phosphate  (cytosol)
   Genes: mpm:MPNA0620

7. Atp:L-Selenomethione S-Adenosyltransferase, EC 2.5.1.6
   Selenomethionine + H2O + ATP <-> Se-Adenosylselenomethionine + Phosphate + PPi + H+  (cytosol)
   Genes: mpn:MPN060

8. Udp-N-Acetyl-D-Galactosamine:D-Glucuronyl-N-Acetyl-1,3-Beta-D-Galactosaminylproteoglycan Beta-1,4-N-Acetylgalactosaminyltransferase, EC 2.4.1.175
   D-Glucuronyl-N-acetyl-1,3-beta-D-galactosaminylproteoglycan + UDP-N-acetyl-D-galactosamine <-> N-Acetyl-beta-D-galactosaminyl-1,4-beta-D-glucuronyl-N-acetyl-1,3- beta-D-galactosaminylproteoglycan + UDP  (cytosol)
   Genes: pmu:PM0775

9. Alpha-D-Glucuronate:N-Acetyl-Beta-D-Galactosaminyl-(1->4)-Beta-D-Glucuronosyl-Proteoglycan 3-Beta-Glucuronosyltransferase, EC 2.4.1.226
   N-Acetyl-beta-D-galactosaminyl-(1->4)-beta-D- glucuronosylproteoglycan + UDPglucuronate <-> beta-D-Glucuronosyl-(1->3)-N-acetyl-beta-D-galactosaminyl-(1->4)- beta-D-glucuronosylproteoglycan + UDP  (cytosol)
   Genes: pmu:PM0775

10. [enzyme]-S-sulfanylcysteine:tRNA-uridine sulfurtransferase(ATP-hydrolysing), EC 2.8.1.4
   tRNA uridine + C15812 + ATP <-> tRNA containing s2U + C15811 + PPi + AMP  (cytosol)
   Genes: mpn:MPN422

11. Monocarboxylic acid amide amidohydrolase, EC 3.5.1.4
   Monocarboxylic acid amide + H2O <-> NH3 + Carboxylic acid  (cytosol)
   Genes: lagg:B0E33_10030

12. dTDPglucose 4-epimerase, EC 5.1.3.2
   dTDPglucose <-> dTDP-galactose  (cytosol)
   Genes: mpn:MPN257

13. NADH:(quinone-acceptor) oxidoreductase, EC 1.6.5.2
   Vitamin K + NADH + H+ <-> Reduced Vitamin K + NAD  (cytosol)
   Genes: smd:Smed_3499

14. Os03g0599800 protein, EC 5.4.99.30
   UDP-L-arabinofuranose <-> UDP-L-arabinose  (cytosol)
   Genes: mpm:MPNA2780

15. protoporphyrinogen oxidase anaerobic
   ProtoporphyrinogenIX <-> Protoporphyrin + 6 H+  (cytosol)

16. Palmitoyl-CoA desaturase (n-C16:0CoA -> n-C16:1CoA)
   O2 + Palmitoyl-CoA + NADPH + 2 H+ <-> Hexadecenoyl-CoA + 2 H2O + NADP  (cytosol)

17. fatty-acid--CoA ligase (hexadecenoate), peroxisomal
   hexadecenoate + ATP + CoA <-> PPi + AMP + Hexadecenoyl-CoA  (cytosol)

18. Fatty acid oxidation (double bond on even num. carbon), peroxisomal
   7 H2O + 7 NAD + NADPH + 7 O2 + 7 CoA + Hexadecenoyl-CoA <-> 7 NADH + NADP + 8 Acetyl-CoA + 7 H2O2 + 7 H+  (cytosol)

19. Carnitine O-Acetyltransferase, EC 2.3.1.7
   Carnitine + Acetyl-CoA <-> O-Acetylcarnitine + CoA  (cytosol)
   Genes: mpn:MPN114

20. Fatty acid oxidation (double bond on even num. carbon), peroxisomal
   Octadecenoyl-CoA + 8 H2O + 8 NAD + NADPH + 8 O2 + 8 CoA <-> 8 H2O2 + 8 NADH + NADP + 9 Acetyl-CoA + 8 H+  (cytosol)

21. fatty acid oxidation (double bonds on even num. carbon), peroxisomal
   Tetradecenoyl-CoA + 6 H2O + 6 NAD + NADPH + 6 O2 + 6 CoA <-> 6 NADH + NADP + 7 Acetyl-CoA + 6 H2O2 + 6 H+  (cytosol)

22. Fatty acid oxidation (n-C16:1)
   7 H2O + ATP + 7 NAD + 8 CoA + 6 FAD + hexadecenoate <-> 7 NADH + PPi + AMP + 8 Acetyl-CoA + 8 H+ + 6 FADH2  (cytosol)

23. Cofactor Pool
   0.005 BIOT + 0.005 Pyridoxol + 0.005 K+ + 0.005 PAN + 0.005 Folate + 0.005 Nicotinamide + 0.005 ABEE + 0.005 Riboflavin + 0.005 Thiamin + 0.005 Co2+ + 0.005 Mn2+ + 0.005 Mg + 0.005 Na+ + 0.005 Ca2+ + 0.005 Fe2+ + 0.005 Cl- + 0.005 Acetyl-CoA + 0.0005 CoA + 0.0005 FAD + 0.005 NAD + 0.005 NADH + 0.005 NADP + 0.005 NADPH + 0.005 ATP + 0.005 ADP + 0.5 Phosphate + 0.005 PPi + 0.005 GTP + 0.005 GDP -> Cofactor Pool  (cytosol)

24. Biomass Reaction
   0.4 Protein biosynthesis + 0.15 RNA transcription + 0.05 DNA replication + 0.05 Lipid + 0.2 Cofactor Pool + 20 H2O + 20 ATP -> Biomass + 20 ADP + 20 Phosphate  (cytosol)

25. stearoyl-CoA desaturase (n-C18:0CoA -> n-C18:1CoA)
   NADPH + O2 + 2 H+ + strcoa <-> 2 H2O + NADP + Octadecenoyl-CoA  (cytosol)

26. Lumped Isoleucine Synthesis, EC 1.1.1.86, 4.2.1.9
   NADPH + H+ + 2-Aceto-2-hydroxybutanoate <-> 3MOP + H2O + NADP  (cytosol)

27. Aminotransferase
   L-Phenylalanine + 3MOP <-> L-Isoleucine + Phenylpyruvate  (cytosol)

28. Protein biosynthesis
   0.5 L-Alanine + 0.25 L-Arginine + 0.5 L-Asparagine + 0.5 L-Aspartate + 0.05 L-Cysteine + 0.25 L-Glutamine + 0.5 L-Glutamate + 0.5 Glycine + 0.05 L-Histidine + 0.5 L-Isoleucine + 0.5 L-Leucine + 0.5 L-Lysine + 0.25 L-Methionine + 0.5 L-Phenylalanine + 0.25 L-Proline + 0.5 L-Serine + 0.5 L-Threonine + 0.05 L-Tryptophan + 0.25 L-Tyrosine + 0.5 L-Valine + H2O + 20 ATP -> Protein biosynthesis + 20 ADP + 20 Phosphate  (cytosol)

29. Methenyltetrahydrofolate cyclohydrolase, EC 3.5.4.9
   5-Methyltetrahydrofolate + H2O -> 4 H+ + 10-Formyltetrahydrofolate  (cytosol)

30. Myristicoyl-CoA desaturase (n-C14:0CoA -> n-C14:1CoA)
   Myristoyl-CoA + NADPH + O2 + 2 H+ <-> 2 H2O + NADP + Tetradecenoyl-CoA  (cytosol)

31. DNA replication
   dATP + 0.5 dCTP + TTP + 0.5 dGTP + 4 ATP + H2O -> DNA replication + 4 ADP + 4 Phosphate + PPi  (cytosol)

32. 5',5'''-P-1,P-4-tetraphosphate phosphorylase
   ADP + GTP + H+ <-> H2O + Phosphate + AppppA  (cytosol)

33. diacylglycerol kinase (n-C16:0), EC 2.7.1.107
   1,2-Diacyl-sn-glycerol dihexadecanoyl + ATP <-> 1,2-dihexadecanoyl-sn-glycerol 3-phosphate + ADP  (cytosol)

34. CDP-Diacylglycerol pyrophostatase (n-C16:0), EC 3.6.1.26
   CDP-1,2-dihexadecanoylglycerol + H2O <-> CMP + H+ + 1,2-dihexadecanoyl-sn-glycerol 3-phosphate  (cytosol)

35. palmitoyl-1-acylglycerol-3-phosphate O-acyltransferase, EC 2.3.1.51
   1-hexadecanoyl-sn-glycerol 3-phosphate + Palmitoyl-CoA <-> CoA + 1,2-dihexadecanoyl-sn-glycerol 3-phosphate  (cytosol)

36. rxn41598_c, EC 1.18.6.2
   12 Reduced-ferredoxins + 40 H2O + 40 ATP + N2 <-> 3 H2 + 12 Oxidized-ferredoxins + 40 ADP + 40 Phosphate + 2 NH3 + 26 H+  (cytosol)

37. rxn40643_c, EC 1.14.14.47
   4 O2 + 2 L-Arginine + 4 H+ + 3 Reduced-flavodoxins <-> 2 NO + 4 H2O + 2 Citrulline + 3 Oxidized-flavodoxins  (cytosol)

38. Nitric Oxide,Nad(P)H:Oxygen Oxidoreductase, EC 1.14.12.17
   2 O2 + 2 NO + NADH-P-OR-NOP <-> H+ + 2 Nitrate + NAD(P)+  (cytosol)

39. 4-Aminobenzoate Hydroxylase, EC 1.14.13.27
   ABEE + NADH-P-OR-NOP + O2 + 2 H+ <-> NAD(P)+ + H2O + CO2 + p-Aminophenol  (cytosol)

40. Phosphatidylglycerol synthase (n-C14:0), EC 2.7.8.5
   CDP-1,2-ditetradecanoylglycerol + Glycerol-3-phosphate <-> CMP + Phosphatidylglycerophosphate ditetradecanoyl  (cytosol)

41. Lipid composition
   0.005 Phosphatidylglycerophosphate ditetradecanoyl + 0.005 Phosphatidylglycerophosphate dihexadecanoyl + 0.005 Diglucosyl-1,2 dipalmitoylglycerol + 0.005 Diglucosyl-1,2 dimyristoylglycerol + 0.005 Monoglucosyl-1,2 dipalmitoylglycerol + 0.005 Monoglucosyl-1,2 dimyristoylglycerol + 0.005 Phosphatidylglycerol dioctadecanoyl -> Lipid  (cytosol)

42. myristoyl-UDP-glucosyltransferase (monoglucosyl)
   1,2-Diacyl-sn-glycerol ditetradecanoyl + UDP-glucose <-> UDP + Monoglucosyl-1,2 dimyristoylglycerol  (cytosol)

43. myristoyl-UDP-glucosyltransferase (diglucosyl)
   UDP-glucose + Monoglucosyl-1,2 dimyristoylglycerol <-> UDP + Diglucosyl-1,2 dimyristoylglycerol  (cytosol)

44. stearoyl-1-acylglycerol-3-phosphate O-acyltransferase, EC 2.3.1.51
   H+ + strcoa + 1-octadecanoyl-sn-glycerol 3-phosphate <-> 1,2-dioctadecanoyl-sn-glycerol 3-phosphate + CoA  (cytosol)

45. cardiolipin hydrolase (periplasm, n-C18:0)
   cardiolipin tetraoctadecanoyl + H2O <-> 1,2-dioctadecanoyl-sn-glycerol 3-phosphate + Phosphatidylglycerol dioctadecanoyl  (cytosol)

46. cardiolipin synthase (periplasmic, n-C18:0)
   2 Phosphatidylglycerol dioctadecanoyl <-> cardiolipin tetraoctadecanoyl + Glycerol  (cytosol)

47. CDP-Diacylglycerol pyrophostatase (n-C14:0), EC 3.6.1.26
   CDP-1,2-ditetradecanoylglycerol + H2O <-> CMP + H+ + 1,2-ditetradecanoyl-sn-glycerol 3-phosphate  (cytosol)

48. myristoyl-1-acylglycerol-3-phosphate O-acyltransferase, EC 2.3.1.51
   1-tetradecanoyl-sn-glycerol 3-phosphate + H+ + Myristoyl-CoA <-> 1,2-ditetradecanoyl-sn-glycerol 3-phosphate + CoA  (cytosol)

49. diacylglycerol kinase (n-C14:0), EC 2.7.1.107
   ATP + 1,2-Diacyl-sn-glycerol ditetradecanoyl <-> ADP + 1,2-ditetradecanoyl-sn-glycerol 3-phosphate  (cytosol)

50. Hydrogen sulfide oxidation
   2 O2 + H2S -> Sulfate + H+  (cytosol)

51. Sodium Pump, EC 3.6.3.9, 7.2.2.l
   H2O [extracellular] + ATP [cytosol] + 2 K+ [extracellular] + 3 Na+ [extracellular] <-> ADP [cytosol] + Phosphate [cytosol] + H+ [cytosol] + 2 K+ [cytosol] + 3 Na+ [cytosol]

52. Amp,Sulfite:Thioredoxin-Disulfide Oxidoreductase(Adenosine-5'-Phosphosulfate-Forming), EC 1.8.4.10
   APS + trdrd <-> Sulfite + AMP + H+ + trdox  (cytosol)

53. Hydrogen Sulfide Nadp Oxidoreductase
   3 H2O + NADP + H2S <-> NADPH + 5 H+ + Sulfite  (cytosol)

54. palmitoyl-UDP-glucosyltransferase (monoglucosyl)
   UDP-glucose + 1,2-Diacyl-sn-glycerol dihexadecanoyl <-> UDP + Monoglucosyl-1,2 dipalmitoylglycerol  (cytosol)

55. palmitoyl-UDP-glucosyltransferase (diglucosyl)
   UDP-glucose + Monoglucosyl-1,2 dipalmitoylglycerol <-> UDP + Diglucosyl-1,2 dipalmitoylglycerol  (cytosol)

56. (R)-2-hydroxybutane-1,2,4-tricarboxylate hydro-lyase [(1R,2S)-1-hydroxybutane-1,2,4-tricarboxylate-forming], EC 4.2.1.114
   Homocitrate <-> Homoisocitrate  (cytosol)

57. Hydrogen selenide:NADP+ oxidoreductase, EC 1.8.1.2
   3 H2O + 3 NADPH + Selenide <-> 3 NADP + 10 H+ + Selenite  (cytosol)

58. Hydrogen-sulfide:ferredoxin oxidoreductase, EC 1.8.7.1
   3 H2O + Selenide + 6 Oxidizedferredoxin <-> 7 H+ + Selenite + 6 Reducedferredoxin  (cytosol)

59. L Glutamate Ferredoxin Oxidoreductase Transaminating
   7 Reducedferredoxin + 10 2-Oxoglutarate + 10 L-Glutamine + 20 H+ <-> 7 Oxidizedferredoxin + 20 L-Glutamate  (cytosol)

60. myristoyl-glycerol-3-phosphate O-acyltransferase, EC 2.3.1.15
   Glycerol-3-phosphate + Myristoyl-CoA <-> CoA + 1-tetradecanoyl-sn-glycerol 3-phosphate  (cytosol)

61. Phosphatidylglycerol synthase (n-C16:0), EC 2.7.8.5
   Glycerol-3-phosphate + CDP-1,2-dihexadecanoylglycerol <-> CMP + Phosphatidylglycerophosphate dihexadecanoyl  (cytosol)

62. Glycerol-3-Phosphate: Acyl-Coa Acyltransferase (16:0), EC 2.3.1.15
   H+ + Glycerol-3-phosphate + Palmitoyl-CoA <-> CoA + 1-hexadecanoyl-sn-glycerol 3-phosphate  (cytosol)

63. RNA transcription
   0.5 CTP + 0.5 UTP + 2 ATP + 0.5 GTP + H2O -> RNA transcription + 2 ADP + 2 Phosphate + PPi  (cytosol)